A KEGG organism pathway
Organism: Yersinia similis (Prokaryotes > Bacteria > Enterobacteria > Yersinia) (part 1 of 2)
The steps and any description are KEGG's general ones. This genome's genes are matched to them by orthology.

Reaction sequence 1
(1) L-Glutamate => L-Glutamyl-tRNA(Glu). tRNA(Glu) + L-Glutamate + ATP <=> L-Glutamyl-tRNA(Glu) + Diphosphate + AMP (R05578, EC 6.1.1.17). Catalysed by glutamyl-tRNA synthetase: gltX (BF17_23060).
(2) L-Glutamyl-tRNA(Glu) => (S)-4-Amino-5-oxopentanoate. L-Glutamyl-tRNA(Glu) + NADPH + H+ <=> (S)-4-Amino-5-oxopentanoate + tRNA(Glu) + NADP+ (R04109, EC 1.2.1.70). Catalysed by glutamyl-tRNA reductase: hemA (BF17_19060).
(3) (S)-4-Amino-5-oxopentanoate => 5-Aminolevulinate. 5-Aminolevulinate <=> (S)-4-Amino-5-oxopentanoate (R02272, EC 5.4.3.8). Catalysed by glutamate-1-semialdehyde 2,1-aminomutase: BF17_12005.
(4) 5-Aminolevulinate => Porphobilinogen. 2 5-Aminolevulinate <=> Porphobilinogen + 2 H2O (R00036, EC 4.2.1.24). Catalysed by porphobilinogen synthase: BF17_09360.
(5) Porphobilinogen => Hydroxymethylbilane. 4 Porphobilinogen + H2O <=> Hydroxymethylbilane + 4 Ammonia (R00084, EC 2.5.1.61). Catalysed by hydroxymethylbilane synthase: hemC (BF17_08940).
(6) Hydroxymethylbilane => Uroporphyrinogen III. Hydroxymethylbilane <=> Uroporphyrinogen III + H2O (R03165, EC 4.2.1.75). Catalysed by uroporphyrinogen-III synthase: hemD (BF17_08935).
(7) Uroporphyrinogen III => Coproporphyrinogen III. Uroporphyrinogen III <=> Coproporphyrinogen III + 4 CO2 (R03197, EC 4.1.1.37). Catalysed by uroporphyrinogen decarboxylase: hemE (BF17_09560).
(8) Coproporphyrinogen III => Protoporphyrinogen IX. Coproporphyrinogen III + Oxygen <=> Protoporphyrinogen IX + 2 CO2 + 2 H2O (R03220, EC 1.3.3.3). Catalysed by coproporphyrinogen III oxidase: BF17_23280. Alternatively: Coproporphyrinogen III + 2 S-Adenosyl-L-methionine <=> Protoporphyrinogen IX + 2 CO2 + 2 L-Methionine + 2 5'-Deoxyadenosine (R06895, EC 1.3.98.3). Catalysed by oxygen-independent coproporphyrinogen III oxidase: BF17_07970.
(9) Protoporphyrinogen IX => Protoporphyrin. Protoporphyrinogen IX + 3 Quinone <=> Protoporphyrin + 3 Hydroquinone (R09489, EC 1.3.5.3). Catalysed by menaquinone-dependent protoporphyrinogen oxidase: BF17_09405.
(10) Protoporphyrin => Heme. Protoporphyrin + Fe2+ <=> Heme + 2 H+ (R00310, EC 4.98.1.1). Catalysed by protoporphyrin/coproporphyrin ferrochelatase: BF17_13390.

Reaction sequence 2
(1) GTP => 2,5-Diamino-6-(5-phospho-D-ribosylamino)pyrimidin-4(3H)-one. GTP + 4 H2O <=> Formate + 2,5-Diamino-6-(5-phospho-D-ribosylamino)pyrimidin-4(3H)-one + 2 Orthophosphate (R00425, EC 3.5.4.25). Catalysed by GTP cyclohydrolase II: ribA (BF17_19765).
(2) 2,5-Diamino-6-(5-phospho-D-ribosylamino)pyrimidin-4(3H)-one => 5-Amino-6-(5'-phosphoribosylamino)uracil. 2,5-Diamino-6-(5-phospho-D-ribosylamino)pyrimidin-4(3H)-one + H2O <=> 5-Amino-6-(5'-phosphoribosylamino)uracil + Ammonia (R03459, EC 3.5.4.26). Catalysed by diaminohydroxyphosphoribosylaminopyrimidine deaminase / 5-amino-6-(5-phosphoribosylamino)uracil reductase: ribD (BF17_13080).
(3) 5-Amino-6-(5'-phosphoribosylamino)uracil => 5-Amino-6-(5'-phospho-D-ribitylamino)uracil. 5-Amino-6-(5'-phospho-D-ribitylamino)uracil + NADP+ <=> 5-Amino-6-(5'-phosphoribosylamino)uracil + NADPH + H+ (R03458, EC 1.1.1.193). Catalysed by diaminohydroxyphosphoribosylaminopyrimidine deaminase / 5-amino-6-(5-phosphoribosylamino)uracil reductase: ribD.
(4) 5-Amino-6-(5'-phospho-D-ribitylamino)uracil => 5-Amino-6-(1-D-ribitylamino)uracil. 5-Amino-6-(5'-phospho-D-ribitylamino)uracil + H2O <=> 5-Amino-6-(1-D-ribitylamino)uracil + Orthophosphate (R07280, EC 3.1.3.104). Catalysed by FMN hydrolase / 5-amino-6-(5-phospho-D-ribitylamino)uracil phosphatase: BF17_09000.
(5) New starting compound: D-Ribulose 5-phosphate => L-3,4-Dihydroxybutan-2-one 4-phosphate. D-Ribulose 5-phosphate <=> L-3,4-Dihydroxybutan-2-one 4-phosphate + Formate (R07281, EC 4.1.99.12). Catalysed by 3,4-dihydroxy 2-butanone 4-phosphate synthase: ribB (BF17_04225).
(6) 5-Amino-6-(1-D-ribitylamino)uracil + L-3,4-Dihydroxybutan-2-one 4-phosphate => 6,7-Dimethyl-8-(D-ribityl)lumazine. 5-Amino-6-(1-D-ribitylamino)uracil + L-3,4-Dihydroxybutan-2-one 4-phosphate <=> 6,7-Dimethyl-8-(D-ribityl)lumazine + 2 H2O + Orthophosphate (R04457, EC 2.5.1.78). Catalysed by 6,7-dimethyl-8-ribityllumazine synthase: ribH (BF17_13085).
(7) 6,7-Dimethyl-8-(D-ribityl)lumazine => Riboflavin. 2 6,7-Dimethyl-8-(D-ribityl)lumazine <=> Riboflavin + 5-Amino-6-(1-D-ribitylamino)uracil (R00066, EC 2.5.1.9). Catalysed by riboflavin synthase: BF17_20600.
(8) Riboflavin => FMN. ATP + Riboflavin <=> ADP + FMN (R00549, EC 2.7.1.26). Catalysed by riboflavin kinase / FMN adenylyltransferase: BF17_11360.
(9) FMN => FAD. ATP + FMN <=> Diphosphate + FAD (R00161, EC 2.7.7.2). Catalysed by riboflavin kinase / FMN adenylyltransferase: BF17_11360.

Reaction sequence 3
(1) Chorismate <=> 4-Hydroxybenzoate. 4-Hydroxybenzoate + Pyruvate <=> Chorismate (R01302, EC 4.1.3.40). Catalysed by chorismate lyase: BF17_09935.
(2) 4-Hydroxybenzoate + all-trans-Polyprenyl diphosphate => 4-Hydroxy-3-polyprenylbenzoate. all-trans-Polyprenyl diphosphate + 4-Hydroxybenzoate <=> 4-Hydroxy-3-polyprenylbenzoate + Diphosphate (R05000, EC 2.5.1.39). Catalysed by 4-hydroxybenzoate polyprenyltransferase: ubiA (BF17_09940).
(3) 4-Hydroxy-3-polyprenylbenzoate => 2-Polyprenylphenol. 2-Polyprenylphenol + CO2 <=> 4-Hydroxy-3-polyprenylbenzoate (R04985, EC 4.1.1.98). Catalysed by 4-hydroxy-3-polyprenylbenzoate decarboxylase: BF17_09370; flavin prenyltransferase: BF17_22510.
(4) 2-Polyprenylphenol => 2-Polyprenyl-6-hydroxyphenol. 2-Polyprenylphenol + NADPH + H+ + Oxygen <=> 2-Polyprenyl-6-hydroxyphenol + NADP+ + H2O (R08768, EC 1.14.13.240). Catalysed by 2-polyprenylphenol 6-hydroxylase: BF17_02220.
(5) 2-Polyprenyl-6-hydroxyphenol => 2-Polyprenyl-6-methoxyphenol. 2-Polyprenyl-6-hydroxyphenol + S-Adenosyl-L-methionine <=> 2-Polyprenyl-6-methoxyphenol + S-Adenosyl-L-homocysteine (R08769, EC 2.1.1.222). Catalysed by 2-polyprenyl-6-hydroxyphenyl methylase / 3-demethylubiquinone-9 3-methyltransferase: BF17_15220.
(6) 2-Polyprenyl-6-methoxyphenol => 2-Methoxy-6-all-trans-polyprenyl-1,4-benzoquinol. 2-Polyprenyl-6-methoxyphenol + Oxygen <=> 2-Methoxy-6-all-trans-polyprenyl-1,4-benzoquinol + H2O (R12658, EC 1.14.13.-). Catalysed by 2-octaprenyl-6-methoxyphenol hydroxylase: BF17_02225.
(7) 2-Methoxy-6-all-trans-polyprenyl-1,4-benzoquinol => 5-Methoxy-2-methyl-3-(all-trans-polyprenyl)benzene-1,4-diol. S-Adenosyl-L-methionine + 2-Methoxy-6-all-trans-polyprenyl-1,4-benzoquinol <=> S-Adenosyl-L-homocysteine + 5-Methoxy-2-methyl-3-(all-trans-polyprenyl)benzene-1,4-diol (R09737, EC 2.1.1.201). Catalysed by demethylmenaquinone methyltransferase / 2-methoxy-6-polyprenyl-1,4-benzoquinol methylase: ubiE (BF17_09325).
(8) 5-Methoxy-2-methyl-3-(all-trans-polyprenyl)benzene-1,4-diol => 3-Demethylubiquinol. 5-Methoxy-2-methyl-3-(all-trans-polyprenyl)benzene-1,4-diol + Reduced acceptor + Oxygen <=> 3-Demethylubiquinol + Acceptor + H2O (R12067, EC 1.14.99.60). Catalysed by 3-demethoxyubiquinol 3-hydroxylase: ubiF (BF17_14120).
(9) 3-Demethylubiquinol => Ubiquinol. S-Adenosyl-L-methionine + 3-Demethylubiquinol <=> S-Adenosyl-L-homocysteine + Ubiquinol (R12657, EC 2.1.1.64). Catalysed by 2-polyprenyl-6-hydroxyphenyl methylase / 3-demethylubiquinone-9 3-methyltransferase: BF17_15220.

Reaction sequence 4 (genes listed for only part of it)
(1) GTP => Formamidopyrimidine nucleoside triphosphate. GTP + H2O <=> Formamidopyrimidine nucleoside triphosphate (R00428, EC 3.5.4.16). Catalysed by GTP cyclohydrolase IA: folE (BF17_16950).
(2) Formamidopyrimidine nucleoside triphosphate => 2,5-Diaminopyrimidine nucleoside triphosphate. Formamidopyrimidine nucleoside triphosphate + H2O <=> 2,5-Diaminopyrimidine nucleoside triphosphate + Formate (R05046, EC 3.5.4.16). Catalysed by GTP cyclohydrolase IA: folE.
(3) 2,5-Diaminopyrimidine nucleoside triphosphate <=> 2,5-Diamino-6-(5'-triphosphoryl-3',4'-trihydroxy-2'-oxopentyl)-amino-4-oxopyrimidine (R05048, EC 3.5.4.16). Catalysed by GTP cyclohydrolase IA: folE.
(4) 2,5-Diamino-6-(5'-triphosphoryl-3',4'-trihydroxy-2'-oxopentyl)-amino-4-oxopyrimidine => 7,8-Dihydroneopterin 3'-triphosphate. 7,8-Dihydroneopterin 3'-triphosphate + H2O <=> 2,5-Diamino-6-(5'-triphosphoryl-3',4'-trihydroxy-2'-oxopentyl)-amino-4-oxopyrimidine (R04639, EC 3.5.4.16). Catalysed by GTP cyclohydrolase IA: folE.
(5) 7,8-Dihydroneopterin 3'-triphosphate => Dihydroneopterin phosphate. 7,8-Dihydroneopterin 3'-triphosphate + H2O <=> Dihydroneopterin phosphate + Diphosphate (R04638, EC 3.6.1.67). Catalysed by dihydroneopterin triphosphate diphosphatase: nudB (BF17_19220).
(6) Dihydroneopterin phosphate => 7,8-Dihydroneopterin. Reaction R04621. No gene is listed for this step.
- Alternative to steps 5-6: 7,8-Dihydroneopterin 3'-triphosphate => 7,8-Dihydroneopterin. 7,8-Dihydroneopterin 3'-triphosphate + 3 H2O <=> 7,8-Dihydroneopterin + 3 Orthophosphate (R04620, EC 3.1.3.1). Catalysed by alkaline phosphatase: BF17_20170.
(7) 7,8-Dihydroneopterin => 6-(Hydroxymethyl)-7,8-dihydropterin. 7,8-Dihydroneopterin <=> Glycolaldehyde + 6-(Hydroxymethyl)-7,8-dihydropterin (R03504, EC 4.1.2.25). Catalysed by 7,8-dihydroneopterin aldolase/epimerase/oxygenase: folB (BF17_04275).
(8) 6-(Hydroxymethyl)-7,8-dihydropterin => 6-Hydroxymethyl-7,8-dihydropterin diphosphate. ATP + 6-(Hydroxymethyl)-7,8-dihydropterin <=> AMP + 6-Hydroxymethyl-7,8-dihydropterin diphosphate (R03503, EC 2.7.6.3). Catalysed by 2-amino-4-hydroxy-6-hydroxymethyldihydropteridine diphosphokinase: BF17_11950.
(9) From the product of step 7: 6-(Hydroxymethyl)-7,8-dihydropterin => Dihydropteroate. 6-(Hydroxymethyl)-7,8-dihydropterin + 4-Aminobenzoate <=> Dihydropteroate + H2O (R03066, EC 2.5.1.15). Catalysed by dihydropteroate synthase: folP (BF17_10625).
(10) From the product of step 8: 6-Hydroxymethyl-7,8-dihydropterin diphosphate => Dihydropteroate. 6-Hydroxymethyl-7,8-dihydropterin diphosphate + 4-Aminobenzoate <=> Diphosphate + Dihydropteroate (R03067, EC 2.5.1.15). Catalysed by dihydropteroate synthase: folP.
(11) Dihydropteroate => Dihydrofolate. ATP + Dihydropteroate + L-Glutamate <=> ADP + Orthophosphate + Dihydrofolate (R02237, EC 6.3.2.12, 6.3.2.17). Catalysed by dihydrofolate synthase / folylpolyglutamate synthase: BF17_22530.
(12) Dihydrofolate <=> Tetrahydrofolate. Tetrahydrofolate + NAD+ <=> Dihydrofolate + NADH + H+ (R00936, EC 1.5.1.3). Catalysed by dihydrofolate reductase: folA (BF17_11415). Alternatively: Tetrahydrofolate + NADP+ <=> Dihydrofolate + NADPH + H+ (R00939, EC 1.5.1.3). Catalysed by dihydrofolate reductase: folA.

Reaction sequence 5 (genes listed for only part of it)
(1) Sulfur-carrier protein => Adenylyl-[sulfur-carrier protein]. Sulfur-carrier protein + ATP <=> Adenylyl-[sulfur-carrier protein] + Diphosphate (R07459, EC 2.7.7.73). Catalysed by sulfur carrier protein ThiS adenylyltransferase: BF17_09535.
(2) Adenylyl-[sulfur-carrier protein] => Thiocarboxy-[sulfur-carrier protein]. [Enzyme]-S-sulfanylcysteine + Adenylyl-[sulfur-carrier protein] + Reduced acceptor <=> AMP + Thiocarboxy-[sulfur-carrier protein] + [Enzyme]-cysteine + Acceptor (R07461, EC 2.8.1.4). Catalysed by tRNA uracil 4-sulfurtransferase: BF17_13120.
(3) New starting compound: L-Tyrosine => Iminoglycine. L-Tyrosine + S-Adenosyl-L-methionine + Reduced acceptor <=> Iminoglycine + 4-Cresol + 5'-Deoxyadenosine + L-Methionine + Acceptor (R10246, EC 4.1.99.19). Catalysed by 2-iminoacetate synthase: thiH (BF17_09520).
(4) 1-Deoxy-D-xylulose 5-phosphate + Iminoglycine + Thiocarboxy-[sulfur-carrier protein] => 2-[(2R,5Z)-2-Carboxy-4-methylthiazol-5(2H)-ylidene]ethyl phosphate. 1-Deoxy-D-xylulose 5-phosphate + Iminoglycine + Thiocarboxy-[sulfur-carrier protein] <=> 2-[(2R,5Z)-2-Carboxy-4-methylthiazol-5(2H)-ylidene]ethyl phosphate + Sulfur-carrier protein + 2 H2O (R10247, EC 2.8.1.10). Catalysed by thiazole synthase: BF17_09525.
(5) 2-[(2R,5Z)-2-Carboxy-4-methylthiazol-5(2H)-ylidene]ethyl phosphate => 2-(2-Carboxy-4-methylthiazol-5-yl)ethyl phosphate. Reaction R09977. No gene is listed for this step.
(6) New starting compound: Aminoimidazole ribotide => 4-Amino-2-methyl-5-(phosphooxymethyl)pyrimidine. Aminoimidazole ribotide + S-Adenosyl-L-methionine <=> 4-Amino-2-methyl-5-(phosphooxymethyl)pyrimidine + 5'-Deoxyadenosine + L-Methionine + Formate + CO (R03472, EC 4.1.99.17). Catalysed by phosphomethylpyrimidine synthase: BF17_09545.
(7) 4-Amino-2-methyl-5-(phosphooxymethyl)pyrimidine => 4-Amino-5-hydroxymethyl-2-methylpyrimidine diphosphate. ATP + 4-Amino-2-methyl-5-(phosphooxymethyl)pyrimidine <=> ADP + 4-Amino-5-hydroxymethyl-2-methylpyrimidine diphosphate (R04509, EC 2.7.4.7). Catalysed by hydroxymethylpyrimidine/phosphomethylpyrimidine kinase: BF17_00485.
(8) 4-Amino-5-hydroxymethyl-2-methylpyrimidine diphosphate + 2-(2-Carboxy-4-methylthiazol-5-yl)ethyl phosphate => Thiamin monophosphate. 4-Amino-5-hydroxymethyl-2-methylpyrimidine diphosphate + 2-(2-Carboxy-4-methylthiazol-5-yl)ethyl phosphate <=> Thiamin monophosphate + Diphosphate + CO2 (R10712, EC 2.5.1.3). Catalysed by thiamine-phosphate pyrophosphorylase: BF17_09540.
(9) Thiamin monophosphate => Thiamin diphosphate. ATP + Thiamin monophosphate <=> ADP + Thiamin diphosphate (R00617, EC 2.7.4.16). Catalysed by thiamine-monophosphate kinase: BF17_13095.

Reaction sequence 6
(1) L-Glutamyl-tRNA(Glu) => (S)-4-Amino-5-oxopentanoate. Reaction R04109 (hemA), as in step 2 of reaction sequence 1.
(2) (S)-4-Amino-5-oxopentanoate => 5-Aminolevulinate. Reaction R02272 (BF17_12005), as in step 3 of reaction sequence 1.
(3) 5-Aminolevulinate => Porphobilinogen. Reaction R00036 (BF17_09360), as in step 4 of reaction sequence 1.
(4) Porphobilinogen => Hydroxymethylbilane. Reaction R00084 (hemC), as in step 5 of reaction sequence 1.
(5) Hydroxymethylbilane => Uroporphyrinogen III. Reaction R03165 (hemD), as in step 6 of reaction sequence 1.
(6) Uroporphyrinogen III => Precorrin 2. 2 S-Adenosyl-L-methionine + Uroporphyrinogen III <=> 2 S-Adenosyl-L-homocysteine + Precorrin 2 (R03194, EC 2.1.1.107). Catalysed by uroporphyrin-III C-methyltransferase / precorrin-2 dehydrogenase / sirohydrochlorin ferrochelatase: cysG (BF17_06565), BF17_12125; uroporphyrin-III C-methyltransferase: BF17_08930.
(7) Precorrin 2 => Sirohydrochlorin. Precorrin 2 + NAD+ <=> Sirohydrochlorin + NADH + H+ (R03947, EC 1.3.1.76). Catalysed by uroporphyrin-III C-methyltransferase / precorrin-2 dehydrogenase / sirohydrochlorin ferrochelatase: cysG, BF17_12125.
(8) Sirohydrochlorin => Siroheme. Siroheme + 2 H+ <=> Fe2+ + Sirohydrochlorin (R02864, EC 4.99.1.4). Catalysed by uroporphyrin-III C-methyltransferase / precorrin-2 dehydrogenase / sirohydrochlorin ferrochelatase: cysG, BF17_12125.

Reaction sequence 7
(1) Chorismate <=> 4-Hydroxybenzoate. Reaction R01302 (BF17_09935), as in step 1 of reaction sequence 3.
(2) 4-Hydroxybenzoate + all-trans-Polyprenyl diphosphate => 4-Hydroxy-3-polyprenylbenzoate. Reaction R05000 (ubiA), as in step 2 of reaction sequence 3.
(3) 4-Hydroxy-3-polyprenylbenzoate => 2-Polyprenylphenol. Reaction R04985 (BF17_09370, BF17_22510), as in step 3 of reaction sequence 3.
(4) 2-Polyprenylphenol => 2-Polyprenyl-6-hydroxyphenol. 2-Polyprenylphenol + Prephenate + Acceptor <=> 2-Polyprenyl-6-hydroxyphenol + Phenylpyruvate + CO2 + Reduced acceptor (R13439, EC 1.97.1.15). Catalysed by 2-(all-trans-polyprenyl)phenol 6-hydroxylase (prephenate) UbiU: BF17_10705; 2-(all-trans-polyprenyl)phenol 6-hydroxylase (prephenate) UbiV: BF17_10700.
(5) 2-Polyprenyl-6-hydroxyphenol => 2-Polyprenyl-6-methoxyphenol. Reaction R08769 (BF17_15220), as in step 5 of reaction sequence 3.
(6) 2-Polyprenyl-6-methoxyphenol => 2-Methoxy-6-all-trans-polyprenyl-1,4-benzoquinol. 2-Polyprenyl-6-methoxyphenol + Prephenate + Acceptor <=> 2-Methoxy-6-all-trans-polyprenyl-1,4-benzoquinol + Phenylpyruvate + CO2 + Reduced acceptor (R13440, EC 1.97.1.15). Catalysed by 2-(all-trans-polyprenyl)phenol 6-hydroxylase (prephenate) UbiU: BF17_10705; 2-(all-trans-polyprenyl)phenol 6-hydroxylase (prephenate) UbiV: BF17_10700.
(7) 2-Methoxy-6-all-trans-polyprenyl-1,4-benzoquinol => 5-Methoxy-2-methyl-3-(all-trans-polyprenyl)benzene-1,4-diol. Reaction R09737 (ubiE), as in step 7 of reaction sequence 3.
(8) 5-Methoxy-2-methyl-3-(all-trans-polyprenyl)benzene-1,4-diol => 3-Demethylubiquinol. 5-Methoxy-2-methyl-3-(all-trans-polyprenyl)benzene-1,4-diol + Prephenate + Acceptor <=> 3-Demethylubiquinol + Phenylpyruvate + CO2 + Reduced acceptor (R13441, EC 1.97.1.15). Catalysed by 2-(all-trans-polyprenyl)phenol 6-hydroxylase (prephenate) UbiU: BF17_10705; 2-(all-trans-polyprenyl)phenol 6-hydroxylase (prephenate) UbiV: BF17_10700.
(9) 3-Demethylubiquinol => Ubiquinol. Reaction R12657 (BF17_15220), as in step 9 of reaction sequence 3.

Reaction sequence 8
(1) L-Aspartate => Iminoaspartate. L-Aspartate + Oxygen <=> Iminoaspartate + Hydrogen peroxide (R00481, EC 1.4.3.16). Catalysed by L-aspartate oxidase: BF17_00880. Alternatively: L-Aspartate + NAD+ <=> Iminoaspartate + NADH + H+ (R07410, EC 1.4.1.21). Catalysed by aspartate dehydrogenase: BF17_03510. Alternatively: L-Aspartate + NADP+ <=> Iminoaspartate + NADPH + H+ (R07407, EC 1.4.1.21). Catalysed by aspartate dehydrogenase: BF17_03510.
(2) Iminoaspartate => Quinolinate. Quinolinate + 2 H2O + Orthophosphate <=> Iminoaspartate + Glycerone phosphate (R04292, EC 2.5.1.72). Catalysed by quinolinate synthase: BF17_14700.
(3) Quinolinate => Nicotinate D-ribonucleotide. Nicotinate D-ribonucleotide + Diphosphate + CO2 <=> Quinolinate + 5-Phospho-alpha-D-ribose 1-diphosphate (R03348, EC 2.4.2.19). Catalysed by nicotinate-nucleotide pyrophosphorylase (carboxylating): BF17_11820.
(4) Nicotinate D-ribonucleotide => Deamino-NAD+. ATP + Nicotinate D-ribonucleotide <=> Diphosphate + Deamino-NAD+ (R03005, EC 2.7.7.18). Catalysed by nicotinate-nucleotide adenylyltransferase: BF17_14050.
(5) Deamino-NAD+ => NAD+. ATP + Deamino-NAD+ + L-Glutamine + H2O <=> AMP + Diphosphate + NAD+ + L-Glutamate (R00257, EC 6.3.5.1). Catalysed by NAD+ synthase (glutamine-hydrolysing): BF17_00745.

Reaction sequence 9
(1) D-Erythrose 4-phosphate <=> 4-Phospho-D-erythronate. D-Erythrose 4-phosphate + NAD+ + H2O <=> 4-Phospho-D-erythronate + NADH + H+ (R01825, EC 1.2.1.72). Catalysed by D-erythrose 4-phosphate dehydrogenase: gapA (BF17_02290).
(2) 4-Phospho-D-erythronate <=> 2-Oxo-3-hydroxy-4-phosphobutanoate. 4-Phospho-D-erythronate + NAD+ <=> 2-Oxo-3-hydroxy-4-phosphobutanoate + NADH + H+ (R04210, EC 1.1.1.290). Catalysed by erythronate-4-phosphate dehydrogenase: BF17_22555.
(3) 2-Oxo-3-hydroxy-4-phosphobutanoate <=> O-Phospho-4-hydroxy-L-threonine. O-Phospho-4-hydroxy-L-threonine + 2-Oxoglutarate <=> 2-Oxo-3-hydroxy-4-phosphobutanoate + L-Glutamate (R05085, EC 2.6.1.52). Catalysed by phosphoserine aminotransferase: BF17_16130.
(4) O-Phospho-4-hydroxy-L-threonine => 2-Amino-3-oxo-4-phosphonooxybutyrate. O-Phospho-4-hydroxy-L-threonine + NAD+ <=> 2-Amino-3-oxo-4-phosphonooxybutyrate + NADH + H+ (R05681, EC 1.1.1.262). Catalysed by 4-hydroxythreonine-4-phosphate dehydrogenase: pdxA (BF17_11450).
(5) 2-Amino-3-oxo-4-phosphonooxybutyrate => 3-Amino-2-oxopropyl phosphate. 2-Amino-3-oxo-4-phosphonooxybutyrate <=> 3-Amino-2-oxopropyl phosphate + CO2 (R07406, EC 1.1.1.262). Catalysed by 4-hydroxythreonine-4-phosphate dehydrogenase: pdxA.
(6) 3-Amino-2-oxopropyl phosphate => Pyridoxine phosphate. 3-Amino-2-oxopropyl phosphate + 1-Deoxy-D-xylulose 5-phosphate <=> Pyridoxine phosphate + Orthophosphate + 2 H2O (R05838, EC 2.6.99.2). Catalysed by pyridoxine 5-phosphate synthase: BF17_00825.
(7) Pyridoxine phosphate => Pyridoxal phosphate. Pyridoxine phosphate + Oxygen <=> Hydrogen peroxide + Pyridoxal phosphate (R00278, EC 1.4.3.5). Catalysed by pyridoxamine 5'-phosphate oxidase: BF17_20495.

Reaction sequence 10
(1) L-Glutamine => Carbamoyl phosphate. 2 ATP + L-Glutamine + HCO3- + H2O <=> 2 ADP + Orthophosphate + L-Glutamate + Carbamoyl phosphate (R00575, EC 6.3.5.5). Catalysed by carbamoyl-phosphate synthase large subunit: carB (BF17_11395); carbamoyl-phosphate synthase small subunit: BF17_11390.
(2) Carbamoyl phosphate => N-Carbamoyl-L-aspartate. Carbamoyl phosphate + L-Aspartate <=> Orthophosphate + N-Carbamoyl-L-aspartate (R01397, EC 2.1.3.2). Catalysed by aspartate carbamoyltransferase catalytic subunit: BF17_05235; aspartate carbamoyltransferase regulatory subunit: BF17_05240.
(3) N-Carbamoyl-L-aspartate => (S)-Dihydroorotate. (S)-Dihydroorotate + H2O <=> N-Carbamoyl-L-aspartate (R01993, EC 3.5.2.3). Catalysed by dihydroorotase: BF17_21795.
(4) (S)-Dihydroorotate => Orotate. (S)-Dihydroorotate + Quinone <=> Orotate + Hydroquinone (R01868, EC 1.3.5.2). Catalysed by dihydroorotate dehydrogenase: BF17_16315.
(5) Orotate + 5-Phospho-alpha-D-ribose 1-diphosphate => Orotidine 5'-phosphate. Orotidine 5'-phosphate + Diphosphate <=> Orotate + 5-Phospho-alpha-D-ribose 1-diphosphate (R01870, EC 2.4.2.10). Catalysed by orotate phosphoribosyltransferase: pyrE (BF17_08145).

Name of this pathway: Biosynthesis of cofactors - Yersinia similis
KEGG pathway ysi01240
Class: Pathway map
